One subsystem of Path2Models BMID000000142262, a genome-scale metabolic model of Dehalococcoides mccartyi DCMB5: 1 reaction and 1 gene.
The model assigns no subsystems; reactions are grouped by the KEGG pathway of their KEGG reaction, so a group may be only a fragment of its pathway. Arrows are two-way because the pipeline did not curate directions.

1. sedoheptulose-7-phosphate:D-glyceraldehyde-3-phosphate glycolaldehydetransferase, EC 2.2.1.-, 2.2.1.1
   sedoheptulose 7-phosphate(2-) + 1-deoxy-1-imino-D-erythrose 4-phosphate <=> 3-amino-3-deoxy-D-fructose 6-phosphate + D-ribose 5-phosphate  (intracellular)
   Genes: dcmb_648

Subsystem: Biosynthesis of ansamycins